# Purine Degradation (SMP0454773)

Organism: Butyricimonas synergistica DSM 23225
Category: Metabolite Pathway / Metabolic
Propagated by homology from SMP0001901

## Summary
Pseudouridine is phosphorylated by interacting with atp and a psuK resulting in the release of an ADP, a hydrogen ion and a pseudouridine 5'-phosphate. The latter compound then reacts with water through a pseudouridine 5'-phosphate glycosidase resulting in the release of a uracil and D-ribofuranose 5-phosphate